One subsystem of KBase model GCF_000013765.1, a genome-scale metabolic model of Shewanella denitrificans OS217: 9 reactions and 7 genes.
The model file names no subsystems; reactions are grouped by the subsystem or pathway that their identifiers have in BiGG, VMH, KEGG or MetaCyc, so a group may be only a fragment of its pathway.

reaction | equation | compartment | EC | gene rule | PMID
acetyl-CoA:3-methyl-2-oxobutanoate C-acetyltransferase (thioester-hydrolysing, carboxymethyl-forming) | H2O + Acetyl-CoA + 3-Methyl-2-oxobutanoate -> CoA + H+ + 2-Isopropylmalate | cytosol | 2.3.3.13, 4.1.3.12 | SDEN_RS01765 | -
2-Isopropylmalate hydro-lyase | 2-Isopropylmalate <-> H2O + 2-Isopropylmaleate | cytosol | 4.2.1.33 | SDEN_RS01780 or SDEN_RS01775 or (SDEN_RS01775 and SDEN_RS01780) | -
3-Isopropylmalate hydro-lyase | 3-Isopropylmalate <-> H2O + 2-Isopropylmaleate | cytosol | 4.2.1.33 | SDEN_RS01780 or SDEN_RS01775 or (SDEN_RS01775 and SDEN_RS01780) | -
(S)-2-Aceto-2-hydroxybutanoate:NADP+ oxidoreductase (isomerizing) | 2-Aceto-2-hydroxybutanoate <-> (R)-3-Hydroxy-3-methyl-2-oxopentanoate | cytosol | 1.1.1.86, 5.4.99.3 | SDEN_RS17735 | -
(R)-2,3-Dihydroxy-3-methylpentanoate:NADP+ oxidoreductase (isomerizing) | NADP + 2,3-Dihydroxy-3-methylvalerate <-> NADPH + H+ + (R)-3-Hydroxy-3-methyl-2-oxopentanoate | cytosol | 1.1.1.86 | SDEN_RS17735 | -
3-Isopropylmalate:NAD+ oxidoreductase | NAD + 3-Isopropylmalate <-> NADH + H+ + 2-isopropyl-3-oxosuccinate | cytosol | 1.1.1.85 | SDEN_RS01770 | -
L-Isoleucine:NAD+ oxidoreductase(deaminating) | H2O + NAD + L-Isoleucine <-> NADH + NH3 + H+ + 3MOP | cytosol | 1.4.1.9 | SDEN_RS09505 | -
(R)-2,3-Dihydroxy-3-methylpentanoate hydro-lyase | 2,3-Dihydroxy-3-methylvalerate -> H2O + 3MOP | cytosol | 4.2.1.9 | SDEN_RS17720 | -
(R)-2,3-Dihydroxy-3-methylbutanoate:NADP+ oxidoreductase (isomerizing) | NADP + 2,3-Dihydroxy-isovalerate <-> NADPH + H+ + 2-Oxo-3-hydroxyisovalerate | cytosol | 1.1.1.86 | SDEN_RS17735 | -

Subsystem: Valine, leucine and isoleucine biosynthesis